Exopolysaccharide biosynthesis - Acidithiobacillus ferrooxidans ATCC 23270
KEGG pathway afr00543
Organism: Acidithiobacillus ferrooxidans ATCC 23270 (Prokaryotes > Bacteria > other Pseudomonadota > Acidithiobacillus)
The steps and any description are KEGG's general ones. This genome's genes are matched to them by orthology.
Class: Metabolism > Glycan biosynthesis and metabolism

Extracellular polysaccharides or exopolysaccharides (EPS) are diverse macromolecules synthesized by microorganisms and secreted into the surrounding environment. Major parts of biofilms for bacterial communities are formed by exopolysaccharides, such as colonic acid, alginate, Psl polysaccharide, poly-N-acetyl-glucosamine and vibrio polysaccharide. Other examples of EPSs include amylovoran and stewartan in plant-pathogenic bacteria, as well as industrially used xanthan.

Genes
- cysE-2 (AFE_0671): serine O-acetyltransferase [K00640; EC 2.3.1.30]
- cysE-1 (AFE_1505): serine O-acetyltransferase [K00640; EC 2.3.1.30]
